Organism: Homo sapiens
Category: Metabolite Pathway / Metabolic

## Reactions and transport
1. NADH + Dihydroxyacetone phosphate + Hydrogen Ion => NAD + Glycerol 3-phosphate; catalysed by Glycerol-3-phosphate dehydrogenase [NAD(+)], cytoplasmic (GPD1)
2. Tetracosanoyl-CoA + Glycerol 3-phosphate => Coenzyme A + LPA(24:0/0:0); catalysed by Glycerol-3-phosphate acyltransferase 1, mitochondrial (GPAM)
3. Osbondoyl-CoA + LPA(24:0/0:0) => Coenzyme A + PA(24:0/22:5(4Z,7Z,10Z,13Z,16Z)); catalysed by 1-acyl-sn-glycerol-3-phosphate acyltransferase alpha (AGPAT1)
4. Water + PA(24:0/22:5(4Z,7Z,10Z,13Z,16Z)) => Phosphate + DG(24:0/22:5(4Z,7Z,10Z,13Z,16Z)/0:0); catalysed by Phosphatidate phosphatase LPIN1 (LPIN1)
5. Stearidonoyl-CoA + DG(24:0/22:5(4Z,7Z,10Z,13Z,16Z)/0:0) => Coenzyme A + TG(24:0/22:5(4Z,7Z,10Z,13Z,16Z)/18:4(6Z,9Z,12Z,15Z)); catalysed by Diacylglycerol O-acyltransferase 1 (DGAT1)

## Linked pathways
Glycolysis via Dihydroxyacetone phosphate

## Proteins
Glycerol-3-phosphate acyltransferase 1, mitochondrial (GPAM, Q9HCL2); Glycerol-3-phosphate dehydrogenase [NAD(+)], cytoplasmic (GPD1, P21695); 1-acyl-sn-glycerol-3-phosphate acyltransferase alpha (AGPAT1, Q99943); Diacylglycerol O-acyltransferase 1 (DGAT1, O75907); Phosphatidate phosphatase LPIN1 (LPIN1, Q14693)

## Metabolites
Coenzyme A; DG(24:0/22:5(4Z,7Z,10Z,13Z,16Z)/0:0); Dihydroxyacetone phosphate; Glycerol 3-phosphate; Hydrogen Ion; LPA(24:0/0:0); NAD; NADH; Osbondoyl-CoA; PA(24:0/22:5(4Z,7Z,10Z,13Z,16Z)); Phosphate; Stearidonoyl-CoA; TG(24:0/22:5(4Z,7Z,10Z,13Z,16Z)/18:4(6Z,9Z,12Z,15Z)); Tetracosanoyl-CoA; Water

## Summary
A triglyceride (TG, triacylglycerol, TAG, or triacylglyceride) is an ester derived from glycerol and three fatty acids. Triglycerides are the main constituents of body fat in humans and other animals, as well as vegetable fat. They are also present in the blood to enable the bidirectional transference of adipose fat and blood glucose from the liver, and are a major component of human skin oils. (Wikipedia) De novo biosynthesis of triglycerides is also known as the phosphatidic acid pathway, and it is mainly associated with the liver and adipose tissue. All membrane-localized enzymes are coloured dark green in the image. First, dihydroxyacetone phosphate (or glycerone phosphate) from glycolysis is used by the cytosolic enzyme glycerol-3-phosphate dehydrogenase [NAD(+)] to synthesize sn-glycerol 3-phosphate. Second, the mitochondrial outer membrane enzyme glycerol-3-phosphate acyltransferase esterifies an acyl-group to the sn-1 position of sn-glycerol 3-phosphate to form 1-acyl-sn-glycerol 3-phosphate (lysophosphatidic acid or LPA). The next three steps are localized to the endoplasmic reticulum membrane. The enzyme 1-acyl-sn-glycerol-3-phosphate acyltransferase converts LPA into phosphatidic acid (1,2-diacyl-sn-glycerol 3-phosphate) by esterifying an acyl-group to the sn-2 position of the glycerol backbone. Next, magnesium-dependent phosphatidate phosphatase catalyzes the conversion of phosphatidic acid into diacylglycerol. Last, the enzyme diacylglycerol O-acyltransferase synthesizes triacylglycerol from diacylglycerol and a fatty acyl-CoA.

## References
PMID 18238778, PMID 21873652, PMID 16214399, PMID 8944226, PMID 24549054, PMID 7772607, PMID 14702039, PMID 17974005

Pathway: De Novo Triacylglycerol Biosynthesis TG(24:0/22:5(4Z,7Z,10Z,13Z,16Z)/18:4(6Z,9Z,12Z,15Z)) (SMP0020508, PW021383)